Methane metabolism in an organism or community that the file does not name
Subsystem of allOutput (diCenzo-GC/S_meliloti_pSymA_swapping), a genome-scale metabolic model of an organism or community that the file does not name. It holds 7 reactions and 11 genes.
The model file names no subsystems; reactions are grouped by the subsystem or pathway that their identifiers have in BiGG, VMH, KEGG or MetaCyc, so a group may be only a fragment of its pathway.

reaction | equation | compartment | EC | gene rule | PMID
rxn01818: Trimethylamine-N-oxide formaldehyde-lyase | H+ + (CH3)3NO <-> Formaldehyde + (CH3)2NH | cytosol | 4.1.2.32 | Annotated_BL225C.CDS.10346 | -
rxn04791: S-(hydroxymethyl)glutathione synthase | GSH + Formaldehyde <-> S-(Hydroxymethyl)glutathione | cytosol | 4.4.1.22 | Annotated_BL225C.CDS.13186 | -
rxn04792: S-(hydroxymethyl)glutathione dehydrogenase | NAD + S-(Hydroxymethyl)glutathione <-> NADH + H+ + S-Formylglutathione | cytosol | 1.-.-.-, 1.1.1.284 | Annotated_BL225C.CDS.13203 or Annotated_BL225C.CDS.8160 | -
rxn00377: S-Formylglutathione hydrolase | H2O + S-Formylglutathione <-> GSH + H+ + Formate | cytosol | 3.1.2.12 | Annotated_BL225C.CDS.13202 or Annotated_BL225C.CDS.8157 | -
rxn06177: Trimethylamine dehydrogenase | H2O + (CH3)3N + Electron-transferring flavoprotein <-> Formaldehyde + (CH3)2NH + Reduced electron-transferring flavoprotein | cytosol | 1.5.8.2 | Annotated_BL225C.CDS.11076 | -
rxn00549_c0: D-Fructose-1,6-bisphosphate 1-phosphohydrolase | H2O + D-fructose-1,6-bisphosphate -> H+ + Phosphate + D-fructose-6-phosphate | cytosol | 3.1.3.11 | Annotated_BL225C.CDS.13177 or unknown gene | -
rxn00786_c0: D-Fructose-1,6-bisphosphate D-glyceraldehyde-3-phosphate-lyase | D-fructose-1,6-bisphosphate <-> Glycerone-phosphate + Glyceraldehyde3-phosphate | cytosol | 4.1.2.13 | (Annotated_BL225C.CDS.12532 or Annotated_BL225C.CDS.13180) or Annotated_BL225C.CDS.9731 | -